One subsystem of AGORA 1.03 Pseudomonas nitroreducens HBP1, a genome-scale metabolic model of Pseudomonas nitroreducens HBP1: 20 reactions and 19 genes.

1. L-aspartate oxidase, EC 1.4.3.16, 1.4.3.2
   L-aspartate(1-) + Water + O2 -> Hydrogen peroxide + Ammonium + Oxaloacetate  (cytosol)
   Genes: g.214879.CDS.4614

2. L-aspartate oxidase, EC 1.5.99
   L-aspartate(1-) + Fumarate -> proton + Iminoaspartate + Succinate  (cytosol)

3. quinolinate synthase, EC 2.5.1.72
   Dihydroxyacetone phosphate + Iminoaspartate -> 2 Water + hydrogenphosphate + quinolinate(2-)  (cytosol)
   Genes: g.214879.CDS.1354

4. Nicotinate-Nucleotide Diphosphorylase (Carboxylating), EC 2.4.2.19
   2 proton + 5-Phospho-alpha-D-ribose 1-diphosphate + quinolinate(2-) -> carbon dioxide + Nicotinate D-ribonucleotide + Diphosphate  (cytosol)
   Genes: g.214879.CDS.4677 or g.214879.CDS.340

5. Nicotinate-Nucleotide Adenylyltransferase, EC 2.7.7.1, 2.7.7.18
   ATP + proton + Nicotinate D-ribonucleotide -> Deamino-NAD+ + Diphosphate  (cytosol)
   Genes: g.214879.CDS.2357 or g.214879.CDS.2357

6. NAD synthase (nh3), EC 6.3.1.5, 6.3.5.1
   ATP + Deamino-NAD+ + Ammonium -> AMP + proton + Nicotinamide adenine dinucleotide + Diphosphate  (cytosol)
   Genes: g.214879.CDS.5944

7. NAD Synthase (Glutamine-Hydrolysing), EC 6.3.5.1
   ATP + Deamino-NAD+ + L-glutamine + Water -> AMP + L-glutamate(1-) + proton + Nicotinamide adenine dinucleotide + Diphosphate  (cytosol)

8. Nicotinate-nucleotide dimethylbenzimidazole phosphoribosyltransferase, EC 2.4.2.21
   5,6-Dimethylbenzimidazole + Nicotinate D-ribonucleotide -> N1-(5-Phospho-alpha-D-ribosyl)-5,6-dimethylbenzimidazole + proton + Nicotinate  (cytosol)
   Genes: g.214879.CDS.3129 or g.214879.CDS.2992

9. NAPRTase, EC 2.4.2.11
   proton + Nicotinate + 5-Phospho-alpha-D-ribose 1-diphosphate -> Nicotinate D-ribonucleotide + Diphosphate  (cytosol)
   Genes: g.214879.CDS.5784 or g.214879.CDS.2128

10. Nicotinate D-Ribonucleotide Phosphohydrolase, EC 3.1.3.-, 3.1.3.5
   Water + Nicotinate D-ribonucleotide -> Nicotinate D-ribonucleoside + hydrogenphosphate  (cytosol)
   Genes: g.214879.CDS.4183

11. nucleotide phosphatase, EC 2.4.2.1
   proton + Nicotinate + alpha-D-Ribose 1-phosphate <-> Nicotinate D-ribonucleoside + hydrogenphosphate  (cytosol)
   Genes: g.214879.CDS.306

12. L-aspartate oxidase, EC 1.4.3.16
   L-aspartate(1-) + O2 -> Hydrogen peroxide + proton + Iminoaspartate  (cytosol)
   Genes: g.214879.CDS.4614

13. NAD Kinase, EC 2.7.1.23
   ATP + Nicotinamide adenine dinucleotide -> ADP + proton + Nicotinamide adenine dinucleotide phosphate  (cytosol)
   Genes: g.214879.CDS.3283

14. NAD kinase (dTTP), EC 2.7.1.23
   dTTP + Nicotinamide adenine dinucleotide -> dTDP + proton + Nicotinamide adenine dinucleotide phosphate  (cytosol)
   Genes: g.214879.CDS.3283

15. nicotinamide-nucleotide adenylyltransferase, EC 2.7.7.1, 2.7.7.18
   ATP + proton + NMN -> Nicotinamide adenine dinucleotide + Diphosphate  (cytosol)
   Genes: g.214879.CDS.2357

16. NMN phosphatase
   ADP + proton + NMN -> ATP + N-Ribosylnicotinamide  (cytosol)
   Genes: g.214879.CDS.1131

17. Purine-Nucleoside Phosphorylase, EC 2.4.2, 2.4.2.1
   hydrogenphosphate + N-Ribosylnicotinamide <-> proton + Nicotinamide + alpha-D-Ribose 1-phosphate  (cytosol)
   Genes: g.214879.CDS.306

18. nicotinamidase, EC 3.5.1.19
   Water + Nicotinamide -> Nicotinate + Ammonium  (cytosol)
   Genes: g.214879.CDS.5611

19. NAD(P) transhydrogenase (B-specific)
   Nicotinamide adenine dinucleotide + Nicotinamide adenine dinucleotide phosphate - reduced <-> Nicotinamide adenine dinucleotide - reduced + Nicotinamide adenine dinucleotide phosphate  (cytosol)
   Genes: g.214879.CDS.5512 or (g.214879.CDS.2907 or g.214879.CDS.2943) or g.214879.CDS.2773

20. NAD(P) transhydrogenase, EC 1.6.1.1
   2 proton [extracellular space] + Nicotinamide adenine dinucleotide - reduced [cytosol] + Nicotinamide adenine dinucleotide phosphate [cytosol] -> 2 proton [cytosol] + Nicotinamide adenine dinucleotide [cytosol] + Nicotinamide adenine dinucleotide phosphate - reduced [cytosol]
   Genes: (g.214879.CDS.2773 and (g.214879.CDS.2943 or g.214879.CDS.2907)) or g.214879.CDS.5512

Genes: g.214879.CDS.4614, g.214879.CDS.3283, g.214879.CDS.5944, g.214879.CDS.5784, g.214879.CDS.2128, g.214879.CDS.2357, g.214879.CDS.1131, g.214879.CDS.5611, g.214879.CDS.3129, g.214879.CDS.2992, g.214879.CDS.4677, g.214879.CDS.340, g.214879.CDS.306, g.214879.CDS.4183, g.214879.CDS.1354, g.214879.CDS.5512, g.214879.CDS.2907, g.214879.CDS.2943, g.214879.CDS.2773

Subsystem: NAD metabolism